1196189.3 (emmamglass/PATHGENN): Taurine and hypotaurine metabolism
Organism: Listeria monocytogenes serotype 1/2a str. 10-1046
4 reactions and 9 genes.
The model file names no subsystems; reactions are grouped by the subsystem or pathway that their identifiers have in BiGG, VMH, KEGG or MetaCyc, so a group may be only a fragment of its pathway.
The model names genes by KEGG entries, such as lmn:LM5578_0480. These are probably homologs, not this organism's own genes.

reaction | equation | compartment | EC | gene rule | PMID
3-Sulfino-L-alanine carboxy-lyase | 3-Sulfinoalanine + H+ -> Hypotaurine + CO2 | cytosol | 4.1.1.15, 4.1.1.29 | lmn:LM5578_0480 or lmn:LM5578_2562 or lmn:LM5578_2629 | -
3-Sulfo-L-Alanine Carboxy-Lyase (Taurine-Forming) | L-Cysteate + H+ -> Taurine + CO2 | cytosol | 4.1.1.-, 4.1.1.15, 4.1.1.29 | lmn:LM5578_0480 or lmn:LM5578_2562 or lmn:LM5578_2629 | -
Acetate Kinase (Ec:2.7.2.1) | ATP + Acetate <-> Acetylphosphate + ADP | cytosol | 2.7.2.1, 2.7.2.15 | lmn:LM5578_1241 or lmn:LM5578_1727 or achr:C2U31_11105 | -
Acetyl-Coa:Phosphate Acetyltransferase | Phosphate + Acetyl-CoA <-> CoA + Acetylphosphate | cytosol | 2.3.1.8 | lmo:lmo2103 or rtg:NCTC13098_06494 or lia:JL58_06030 | -

Genes: lmn:LM5578_0480, lmn:LM5578_2562, lmn:LM5578_2629, lmn:LM5578_1241, lmn:LM5578_1727, achr:C2U31_11105, lmo:lmo2103, rtg:NCTC13098_06494, lia:JL58_06030